Ethanolamine, choline, phosphocholine metabolism in an organism or community that the file does not name
Subsystem of Development C. militaris GSMM  (PanyawarinSoommat/Development-Cordyceps-militaris), a genome-scale metabolic model of an organism or community that the file does not name. It holds 5 reactions and 5 genes.

1. Ethanolamine kinase
   atp + ethanolamine → adp + ethanolamine phosphate  (cytosol)
   Genes: CCM_01118
   Note: Ethanolamine, choline, phosphocholine metabolism

2. Phosphoethanolamine N-methyltransferase
   3 s-adenosyl-l-methionine + ethanolamine phosphate → 3 s-adenosyl-l-homocysteine + choline phosphate  (cytosol)
   Genes: CCM_07258
   Note: Ethanolamine, choline, phosphocholine metabolism

3. Cholinephosphate cytidylyltransferase
   ctp + choline phosphate → diphosphate + cdp-choline  (cytosol)
   Genes: CCM_08417
   Note: Ethanolamine, choline, phosphocholine metabolism

4. Phosphoethanolamine transferase
   ctp + ethanolamine phosphate → diphosphate + cdp-ethanolamine  (cytosol)
   Genes: CCM_09577
   Note: Ethanolamine, choline, phosphocholine metabolism

5. Choline kinase
   atp + choline → adp + choline phosphate  (cytosol)
   Genes: CCM_04857
   Note: Ethanolamine, choline, phosphocholine metabolism

Genes: CCM_01118, CCM_07258, CCM_04857, CCM_08417, CCM_09577